Path2Models BMID000000140706: Peptidoglycan biosynthesis
Organism: Uncultured methanogenic archaeon RC-I
1 reaction and 2 genes.
The model assigns no subsystems; reactions are grouped by the KEGG pathway of their KEGG reaction, so a group may be only a fragment of its pathway. Arrows are two-way because the pipeline did not curate directions.

1. UDP-N-acetylmuramoyl-L-alanine:D-glutamate ligase(ADP-forming), EC 6.3.2.9
   H(+) + ADP + phosphate + UDP-N-acetylmuramoyl-L-alanyl-D-glutamate(4-) ⇌ UDP-N-acetylmuramoyl-L-alaninate(3-) + ATP + D-glutamate  (intracellular)
   Genes: cfbE [RCIX2005] or MetaCyc_GH5P_975_MONOMER

Genes: cfbE, MetaCyc_GH5P_975_MONOMER